ecoli (jotech/gapseq): assimilatory sulfate reduction III
Organism: an organism or community that the file does not name
4 reactions and 4 genes.

1. ATP:sulfate adenylyltransferase (rxn00379_c0), EC 2.7.7.4
   ATP + Sulfate <=> PPi + APS  (cytosol)
   Genes: NP_417231.1 and NP_417232.1
   KEGG R00529; MetaNetX MNXR104240

2. hydrogen-sulfide:NADP+ oxidoreductase (rxn00623_c0), EC 1.8.1.2
   3 H+ + 3 NADPH + Sulfite => 3 H2O + 3 NADP + H2S  (cytosol)
   Genes: NP_417243.1 and NP_417244.1
   KEGG R00858; MetaNetX MNXR104650

3. Hydrogen selenide:NADP+ oxidoreductase (rxn02570_c0), EC 1.8.1.2
   3 H2O + 4 NADP + Selenide <=> 2 H+ + 4 NADPH + Selenite  (cytosol)
   Genes: NP_417243.1 and NP_417244.1

4. ATP:selenate adenylyltransferase (rxn03373_c0), EC 2.7.7.4
   ATP + Selenate => PPi + H+ + Adenylylselenate  (cytosol)
   Genes: NP_417231.1 and NP_417232.1
   KEGG R04929; MetaNetX MNXR109227